One subsystem of Paracoccus_newNamespaces_cFBA (Riemer1818/cattlelyst_models_2021), a genome-scale metabolic model of Paracoccus denitrificans: 8 reactions and 27 genes.
The model file names no subsystems; reactions are grouped by the subsystem or pathway that their identifiers have in BiGG, VMH, KEGG or MetaCyc, so a group may be only a fragment of its pathway.

1. N-Acetyl-beta-alanine amidohydrolase, EC 3.5.1.21
   H2O + N-Acetyl-beta-alanine <=> beta-Alanine + Acetate  (cytosol)
   Genes: fig|266.10.peg.2407

2. 3 aminopropanal NAD plus oxidoreductase, EC 1.2.1.-, 1.2.1.19, 1.2.1.3
   2 H+ + NADH + beta-Alanine <=> H2O + NAD + 3-Aminopropanal  (cytosol)
   Genes: fig|266.10.peg.2948 or fig|266.10.peg.3490 or fig|266.10.peg.3311 or fig|266.10.peg.3341 or fig|266.10.peg.5146 or fig|266.10.peg.1969 or fig|266.10.peg.4766 or fig|266.10.peg.4578 or fig|266.10.peg.1162 or fig|266.10.peg.1645 or fig|266.10.peg.157 or fig|266.10.peg.4902 or fig|266.10.peg.3106 or fig|266.10.peg.3242

3. Pantoate beta alanine ligase AMP forming, EC 6.3.2.1
   ATP + beta-Alanine + Pantoate => PPi + 2 H+ + AMP + PAN  (cytosol)
   Genes: fig|266.10.peg.3940

4. beta-alanine:2-oxoglutarate aminotransferase, EC 2.6.1.19, 2.6.1.55
   beta-Alanine + 2-Oxoglutarate <=> L-Glutamate + 3-Oxopropanoate  (cytosol)

5. 3 Oxopropanoate NAD plus oxidoreductase decarboxylating CoA acetylating, EC 1.2.1.18, 1.2.1.27
   CoA + NAD + 3-Oxopropanoate <=> Acetyl-CoA + NADH + CO2  (cytosol)
   Genes: fig|266.10.peg.3637

6. rxn02261, EC 3.1.2.4
   2 H+ + CoA + Hydracrylic acid <=> H2O + 3-Hydroxypropanoyl-CoA  (cytosol)
   Genes: fig|266.10.peg.3639

7. 3-Hydroxypropionyl-CoA hydro-lyase, EC 4.2.1.116, 4.2.1.17
   3-Hydroxypropanoyl-CoA <=> H2O + Acrylyl-CoA  (cytosol)
   Genes: fig|266.10.peg.3361 or fig|266.10.peg.255 or fig|266.10.peg.657 or fig|266.10.peg.2053 or fig|266.10.peg.2321 or fig|266.10.peg.2924 or fig|266.10.peg.3257 or fig|266.10.peg.1388

8. beta alanyl CoA ammonia lyase acryloyl CoA forming, EC 4.3.1.6
   beta-Alanyl-CoA <=> NH3 + Acrylyl-CoA  (cytosol)
   Genes: fig|266.10.peg.2702

Genes: fig|266.10.peg.3637, fig|266.10.peg.2407, fig|266.10.peg.3639, fig|266.10.peg.3361, fig|266.10.peg.255, fig|266.10.peg.657, fig|266.10.peg.2053, fig|266.10.peg.2321, fig|266.10.peg.2924, fig|266.10.peg.3257, fig|266.10.peg.1388, fig|266.10.peg.2702, fig|266.10.peg.2948, fig|266.10.peg.3490, fig|266.10.peg.3311, fig|266.10.peg.3341, fig|266.10.peg.5146, fig|266.10.peg.1969, fig|266.10.peg.4766, fig|266.10.peg.4578, fig|266.10.peg.1162, fig|266.10.peg.1645, fig|266.10.peg.157, fig|266.10.peg.4902, fig|266.10.peg.3106, fig|266.10.peg.3242, fig|266.10.peg.3940

Subsystem: beta-Alanine metabolism